AGORA2 Helicobacter pylori Hp M6: Xenobiotics metabolism
Organism: Helicobacter pylori Hp M6
18 reactions and 10 genes.
Reactions are grouped by the subsystem they have in other AGORA2 strains.

- Aldophosphamide + H+ + NADH <-> Alcophosphamide + NAD+ in the cytoplasm. alcophosphamide:NAD+ oxidoreductase, encoded by AYS15_RS01135 or AYS15_RS00015.
- H2O + NAD+ + o-Formylbenzoic acid <-> 2 H+ + NADH + Phthalate in the cytoplasm. 2-carboxybenzaldehyde dehydrogenase, encoded by AYS15_RS06880 or WP_000860875.1.
- cis-3-Chloro-2-propene-1-ol + NAD+ <-> cis-3-Chloroallyl aldehyde + H+ + NADH in the cytoplasm. cis-3-Chloro-2-propene-1-ol:NAD+ oxidoreductase, encoded by AYS15_RS01135 or AYS15_RS00015.
- 5-Deoxy-5-fluorocytidine + H2O + H+ <-> 5-Deoxy-5-fluorouridine + Ammonium in the cytoplasm. 5-deoxy-5-fluorocytidine aminohydrolase, encoded by AYS15_RS04205.
- formaldehyde + Mycothiol + NAD+ <-> H+ + NADH + S-Formylmycothiol in the cytoplasm. formaldehyde:NAD+ oxidoreductase (mycothiol-formylating), encoded by WP_000860875.1 or AYS15_RS06880.
- ATP + Guanidinoethyl methyl phosphate <-> ADP + H+ + N-Phosphoguanidinoethyl methyl phosphate in the cytoplasm. ATP:guanidinoethyyl-methyl-phosphate phosphotransferase, encoded by AYS15_RS03610.
- Chloral Hydrate + H+ + NADH -> Trichloroethanol + H2O + NAD+ in the cytoplasm. Trichloroethanol:NAD+ Oxidoreductase (EC 1.1.1.1), encoded by AYS15_RS01135 or AYS15_RS00015.
- 2-Hydroxy-4-hydroxymethyl-benzaldehyde + H2O + NAD+ <-> 4-Hydroxymethylsalicylate + 2 H+ + NADH in the cytoplasm. 4-Hydroxymethylsalicylaldehyde: NAD+ Oxidoreductase, encoded by WP_000860875.1 or AYS15_RS06880.
- 1-Hydroxy-2-naphthaldehyde + H2O + NAD+ <-> 1-Hydroxy-2-naphthoate + 2 H+ + NADH in the cytoplasm. 1-Hydroxy-2-naphthaldehyde: NAD+ Oxidoreductase, encoded by AYS15_RS06880 or WP_000860875.1.
- 4-Hydroxy-5-phenyltetrahydro-1,3-oxazin-2-one + NAD+ <-> 5-Phenyl-1,3-oxazinane-2,4-dione + H+ + NADH in the cytoplasm. 4-hydroxy-5-phenyltetrahydro-1,3-oxazin-2-one:NAD+ oxidoreductase, encoded by AYS15_RS01135 or AYS15_RS00015.
- ATP + Deoxy-5-methylcytidylate <-> 5-Methyldeoxycytidine diphosphate + ADP in the cytoplasm. ATP:5-methyldeoxycytidine-5-phosphate phosphotransferase, encoded by WP_001148063.1.
- H2O + 2-Hydroxy-3-methylbenzaldehyde + NAD+ <-> 3-Methylsalicylate + 2 H+ + NADH in the cytoplasm. 3-Methylsalicylaldehyde: NAD+ Oxidoreductase, encoded by WP_000860875.1 or AYS15_RS06880.
- 1-Naphthaldehyde + H2O + NAD+ <-> alpha-Naphthoic acid + 2 H+ + NADH in the cytoplasm. 1-Naphthaldehyde: NAD+ Oxidoreductase, encoded by AYS15_RS06880 or WP_000860875.1.
- 2-Naphthaldehyde + H2O + NAD+ <-> beta-Naphthoic acid + 2 H+ + NADH in the cytoplasm. 2-Naphthaldehyde: NAD+ Oxidoreductase, encoded by AYS15_RS06880 or WP_000860875.1.
- 2-Phenyl-1,3-propanediol monocarbamate + NAD+ <-> 3-Carbamoyl-2-phenylpropionaldehyde + H+ + NADH in the cytoplasm. 2-phenyl-1,3-propanediol monocarbamate:NAD+ oxidoreductase, encoded by AYS15_RS01135 or AYS15_RS00015.
- NAD+ + trans-3-Chloro-2-propene-1-ol <-> H+ + NADH + trans-3-Chloroallyl aldehyde in the cytoplasm. trans-3-Chloro-2-propene-1-ol:NAD+ oxidoreductase, encoded by AYS15_RS01135 or AYS15_RS00015.
- 6-Thioinosine 5-monophosphate + H2O + NAD+ <-> 6-Thioxanthine 5-monophosphate + H+ + NADH in the cytoplasm. 6-thioinosine 5-monophosphate:NAD+ oxidoreductase, encoded by WP_001221685.1.
- ATP + Viomycin <-> ADP + H+ + O-Phosphoviomycin in the cytoplasm. ATP:viomycin O-phosphotransferase, encoded by AYS15_RS04835 or WP_001279253.1.

Genes: AYS15_RS01135, AYS15_RS00015, AYS15_RS06880, WP_000860875.1, AYS15_RS04205, AYS15_RS03610, WP_001148063.1, WP_001221685.1, AYS15_RS04835, WP_001279253.1